Cardiolipin Biosynthesis CL(18:1(11Z)/20:4(5Z,8Z,11Z,14Z)/20:4(5Z,8Z,11Z,14Z)/22:5(7Z,10Z,13Z,16Z,19Z)) (SMP0028741, PW029618)

Organism: Homo sapiens
Category: Metabolic

Reactions:
1. NADH + Dihydroxyacetone phosphate + Hydrogen Ion => NAD + Glycerol 3-phosphate; catalyst: Glycerol-3-phosphate dehydrogenase [NAD(+)], cytoplasmic (GPD1)
2. Glycerol 3-phosphate + cis-Vaccenoyl-CoA => Coenzyme A + LPA(18:1(11Z)/0:0); catalyst: Glycerol-3-phosphate acyltransferase 1, mitochondrial (GPAM)
3. Arachidonyl-CoA + LPA(18:1(11Z)/0:0) => Coenzyme A + PA(18:1(11Z)/20:4(5Z,8Z,11Z,14Z)); catalyst: 1-acyl-sn-glycerol-3-phosphate acyltransferase epsilon (AGPAT5)
4. Cytidine triphosphate + PA(18:1(11Z)/20:4(5Z,8Z,11Z,14Z)) => CDP-DG(18:1(11Z)/20:4(5Z,8Z,11Z,14Z)) + Pyrophosphate; catalyst: Phosphatidate cytidylyltransferase 2 (CDS2); EC 2.7.7.41
5. CDP-DG(18:1(11Z)/20:4(5Z,8Z,11Z,14Z)) + Glycerol 3-phosphate => Cytidine monophosphate + PGP(18:1(11Z)/20:4(5Z,8Z,11Z,14Z)); catalyst: CDP-diacylglycerol--glycerol-3-phosphate 3-phosphatidyltransferase, mitochondrial (PGS1); EC 2.7.8.5
6. Water + PGP(18:1(11Z)/20:4(5Z,8Z,11Z,14Z)) => PG(18:1(11Z)/20:4(5Z,8Z,11Z,14Z)) + Phosphate; catalyst: Phosphatidylglycerophosphatase and protein-tyrosine phosphatase 1 (PTPMT1)
7. CDP-DG(20:4(5Z,8Z,11Z,14Z)/22:5(7Z,10Z,13Z,16Z,19Z)) + PG(18:1(11Z)/20:4(5Z,8Z,11Z,14Z)) => Cytidine monophosphate + CL(18:1(11Z)/20:4(5Z,8Z,11Z,14Z)/20:4(5Z,8Z,11Z,14Z)/22:5(7Z,10Z,13Z,16Z,19Z)); catalyst: Cardiolipin synthase (CRLS1)

Linked pathways:
Glycolysis via Dihydroxyacetone phosphate

Proteins:
Phosphatidate cytidylyltransferase 2 (CDS2, O95674); Cardiolipin synthase (CRLS1, Q9UJA2); CDP-diacylglycerol--glycerol-3-phosphate 3-phosphatidyltransferase, mitochondrial (PGS1, Q32NB8); Glycerol-3-phosphate acyltransferase 1, mitochondrial (GPAM, Q9HCL2); Glycerol-3-phosphate dehydrogenase [NAD(+)], cytoplasmic (GPD1, P21695); Phosphatidylglycerophosphatase and protein-tyrosine phosphatase 1 (PTPMT1, Q8WUK0); 1-acyl-sn-glycerol-3-phosphate acyltransferase epsilon (AGPAT5, Q9NUQ2)

Metabolites:
Arachidonyl-CoA; CDP-DG(18:1(11Z)/20:4(5Z,8Z,11Z,14Z)); CDP-DG(20:4(5Z,8Z,11Z,14Z)/22:5(7Z,10Z,13Z,16Z,19Z)); CL(18:1(11Z)/20:4(5Z,8Z,11Z,14Z)/20:4(5Z,8Z,11Z,14Z)/22:5(7Z,10Z,13Z,16Z,19Z)); Coenzyme A; Cytidine monophosphate; Cytidine triphosphate; Dihydroxyacetone phosphate; Glycerol 3-phosphate; Hydrogen Ion; LPA(18:1(11Z)/0:0); NAD; NADH; PA(18:1(11Z)/20:4(5Z,8Z,11Z,14Z)); PG(18:1(11Z)/20:4(5Z,8Z,11Z,14Z)); PGP(18:1(11Z)/20:4(5Z,8Z,11Z,14Z)); Phosphate; Pyrophosphate; Water; cis-Vaccenoyl-CoA

Description:
Cardiolipin (CL) is an important component of the inner mitochondrial membrane where it constitutes about 20% of the total lipid composition. It is essential for the optimal function of numerous enzymes that are involved in mitochondrial energy metabolism. (Wikipedia) Cardiolipin biosynthesis occurs mainly in the mitochondria, but there also exists an alternative synthesis route for CDP-diacylglycerol that takes place in the endoplasmic reticulum. This second route may supplement this pathway. All membrane-localized enzymes are coloured dark green in the image. First, dihydroxyacetone phosphate (or glycerone phosphate) from glycolysis is used by the cytosolic enzyme glycerol-3-phosphate dehydrogenase [NAD(+)] to synthesize sn-glycerol 3-phosphate. Second, the mitochondrial outer membrane enzyme glycerol-3-phosphate acyltransferase esterifies an acyl-group to the sn-1 position of sn-glycerol 3-phosphate to form 1-acyl-sn-glycerol 3-phosphate (lysophosphatidic acid or LPA). Third, the enzyme 1-acyl-sn-glycerol-3-phosphate acyltransferase converts LPA into phosphatidic acid (PA or 1,2-diacyl-sn-glycerol 3-phosphate) by esterifying an acyl-group to the sn-2 position of the glycerol backbone. PA is then transferred to the inner mitochondrial membrane to continue cardiolipin synthesis. Fourth, magnesium-dependent phosphatidate cytidylyltransferase catalyzes the conversion of PA into CDP-diacylglycerol. Fifth, CDP-diacylglycerol--glycerol-3-phosphate 3-phosphatidyltransferase synthesizes phosphatidylglycerophosphate (PGP). Sixth, phosphatidylglycerophosphatase and protein-tyrosine phosphatase dephosphorylates PGP to form phosphatidylglycerol (PG). Last, cardiolipin synthase catalyzes the synthesis of cardiolipin by transferring a phosphatidyl group from a second CDP-diacylglycerol to PG. It requires a divalent metal cation cofactor.

References:
PMID 16678169, PMID 21173190, PMID 22409430, PMID 18238778, PMID 16460752, PMID 24549054, PMID 7772607, PMID 14702039, PMID 17974005